# Phosphatidylethanolamine Biosynthesis PE(22:6(4Z,7Z,10Z,13Z,16Z,19Z)/18:3(6Z,9Z,12Z)) (SMP0131700, PW133368)

Organism: Mus musculus
Category: Metabolite Pathway / Metabolic
Propagated by homology from PW016690

## Reactions among these elements
1. Ethanolamine + Adenosine triphosphate => O-Phosphoethanolamine + Adenosine diphosphate + Hydrogen Ion; catalysed by Choline/ethanolamine kinase (Chka)
2. Cytidine triphosphate + O-Phosphoethanolamine => Pyrophosphate + CDP-ethanolamine; catalysed by Ethanolamine-phosphate cytidylyltransferase (Pcyt2)
3. CDP-ethanolamine + DG(22:6(4Z,7Z,10Z,13Z,16Z,19Z)/18:3(6Z,9Z,12Z)/0:0) => Cytidine monophosphate + PE(22:6(4Z,7Z,10Z,13Z,16Z,19Z)/18:3(6Z,9Z,12Z)); catalysed by Choline/ethanolaminephosphotransferase
4. PC(22:6(4Z,7Z,10Z,13Z,16Z,19Z)/18:3(6Z,9Z,12Z)) + L-Serine => Choline + PS(22:6(4Z,7Z,10Z,13Z,16Z,19Z)/18:3(6Z,9Z,12Z)); catalysed by Phosphatidylserine synthase
5. PS(22:6(4Z,7Z,10Z,13Z,16Z,19Z)/18:3(6Z,9Z,12Z)) => PE(22:6(4Z,7Z,10Z,13Z,16Z,19Z)/18:3(6Z,9Z,12Z)) + Carbon dioxide; catalysed by Phosphatidylserine decarboxylase

## Proteins
Ethanolamine-phosphate cytidylyltransferase (Pcyt2, Q922E4)

## Metabolites
Adenosine diphosphate; Adenosine triphosphate; Carbon dioxide; CDP-ethanolamine; Choline; Cytidine monophosphate; Cytidine triphosphate; DG(22:6(4Z,7Z,10Z,13Z,16Z,19Z)/18:3(6Z,9Z,12Z)/0:0); Ethanolamine; Hydrogen Ion; L-Serine; O-Phosphoethanolamine; PC(22:6(4Z,7Z,10Z,13Z,16Z,19Z)/18:3(6Z,9Z,12Z)); PE(22:6(4Z,7Z,10Z,13Z,16Z,19Z)/18:3(6Z,9Z,12Z)); Phosphatidylcholine; PS(22:6(4Z,7Z,10Z,13Z,16Z,19Z)/18:3(6Z,9Z,12Z)); Pyrophosphate

## Summary
Phosphatidylethanolamines (PE) are a class of phospholipids that incorporate a phosphoric acid headgroup into a diacylglycerol backbone. They are the second most abundant phospholipid in eukaryotic cell membranes, and contrary to phosphatidylcholine, it is concentrated with phosphatidylserine in the cell membrane's inner leaflet. In Homo sapiens, there exist two phosphatidylethanolamine biosynthesis pathways. In the visualization, all enzymes that are dark green in colour are membrane-localized. The first pathway synthesizes phosphatidylethanolamine from ethanolamine via the Kennedy pathway. First, the cytosol-localized enzyme choline/ethanolamine kinase catalyzes the conversion of choline into phosphocholine. Second, choline-phosphate cytidylyltransferase, localized to the endoplasmic reticulum membrane, catalyzes the conversion of phosphocholine to CDP-choline. Last, choline/ethanolaminephosphotransferase catalyzes phosphatidylcholine biosynthesis from CDP-choline. It requires either magnesium or manganese ions as cofactors. Phosphatidylethanolamine is also synthesized from phosphatidylserine at the mitochondrial inner membrane by phosphatidylserine decarboxylase. Phosphatidylserine, itself, is synthesized using a base-exchange reaction with phosphatidylcholine. This reaction is catalyzed by phosphatidylserine synthase which is located in the endoplasmic reticulum membrane.

## References
PMID 9714798, PMID 10706593, PMID 19468303, PMID 15489334, PMID 21183079, PMID 9516423